Generated by homology with MetaCyc database (JunGeng/Microbiota-D3): Entner-Doudoroff pathway II (non-phosphorylative)
Organism: an organism or community that the file does not name
4 reactions and 5 genes.

1. glycerate 2-kinase (GKI-RXN), EC 2.7.1.165
   ATP + (R)-glycerate => 2-phospho-D-glycerate + ADP + H+  (system)
   Genes: WP_039910047.1

2. enolase;phosphoglycerate enolase;phosphopyruvate hydratase (2PGADEHYDRAT-RXN), EC 4.2.1.11
   2-phospho-D-glycerate <=> phosphoenolpyruvate + H2O  (system)
   Genes: WP_004605626.1

3. pyruvate kinase (PEPDEPHOS-RXN), EC 2.7.1.40
   ADP + phosphoenolpyruvate + H+ => ATP + pyruvate  (system)
   Genes: WP_004606200.1 or WP_004607882.1

4. pyruvate synthase;pyruvate:ferredoxin oxidoreductase;pyruvate ferredoxin oxidoreductase;pyruvate-ferredoxin oxidoreductase (PYRUFLAVREDUCT-RXN), EC 1.2.7.1
   coenzyme A + 2 Oxidized-ferredoxins + pyruvate <=> acetyl-CoA + CO2 + H+ + 2 Reduced-ferredoxins  (system)
   Genes: WP_004606825.1

Genes: WP_039910047.1, WP_004606825.1, WP_004605626.1, WP_004606200.1, WP_004607882.1